AGORA2 Pseudoflavonifractor capillosus strain ATCC 29799: Unassigned
Organism: Pseudoflavonifractor capillosus strain ATCC 29799
3 reactions and 2 genes.
Reactions are grouped by the subsystem they have in other AGORA2 strains.

1. ATP:(R)-Glycerate 3-Phosphotransferase Ec:2.7.1.31
   ATP + D-glycerate => 3-Phospho-D-glycerate + ADP + H+  (cytoplasm)
   Genes: 411467.6.peg.3231

2. Isocitrate:NADP+ Oxidoreductase (Decarboxylating) Ec:1.1.1.42
   Isocitrate + NADP+ <=> oxalatosuccinate(3-) + H+ + NADPH  (cytoplasm)
   Genes: 411467.6.peg.36

3. Oxalosuccinate:NADP+ Oxidoreductase (Decarboxylating) Ec:1.1.1.42
   oxalatosuccinate(3-) + H+ => 2-Oxoglutarate + CO2  (cytoplasm)
   Genes: 411467.6.peg.36

Genes: 411467.6.peg.36, 411467.6.peg.3231